D-Arginine and D-ornithine metabolism in Clostridium saccharolyticum (strain ATCC 35040 / DSM 2544 / NRCC 2533 / WM1)
Subsystem of Path2Models BMID000000141057, a genome-scale metabolic model of Clostridium saccharolyticum (strain ATCC 35040 / DSM 2544 / NRCC 2533 / WM1). It holds 3 reactions and 1 gene.
The model assigns no subsystems; reactions are grouped by the KEGG pathway of their KEGG reaction, so a group may be only a fragment of its pathway. Arrows are two-way because the pipeline did not curate directions.

1. D-Arginine:2-oxoglutarate aminotransferase, EC 2.6.1.21
   D-argininium(1+) + a 2-oxocarboxylate <=> 5-guanidino-2-oxopentanoate + a D-amino acid  (intracellular)
   Genes: Closa_1219

2. D-Ornithine:2-oxoglutarate aminotransferase, EC 2.6.1.21
   D-ornithinium(1+) + a 2-oxocarboxylate <=> 5-amino-2-oxopentanoic acid zwitterion + a D-amino acid  (intracellular)
   Genes: Closa_1219

3. D-Ornithine:oxygen oxidoreductase (deaminating), EC 1.4.3.3
   NH4(+) + 5-amino-2-oxopentanoic acid zwitterion + hydrogen peroxide <=> D-ornithinium(1+) + H2O + dioxygen  (intracellular)
   Genes: Closa_1219